ModelinRefCondition (SystemsBioinformatics/cbmpy): Reactions with no subsystem
Organism: Synechocystis sp. PCC 6803
12 reactions and 82 genes.

1. Mehler reaction (MEHLER), EC 1.6.3.2
   H+ + 0.5 O2 + Nicotinamide adenine dinucleotide phosphate - reduced → H2O + Nicotinamide adenine dinucleotide phosphate  (cytosol)
   Genes: (sll1521) or (sll0550)

2. HCO3 equilibration reaction (HCO3E), EC 4.2.1.1
   CO2 + H2O ⇌ H+ + Bicarbonate  (cytosol)
   Genes: (slr1347) or (slr0051)

3. photosystem I (ferrocytochrome) (PSI_2)
   2 Ferrocytochrome c6 [thylakoid lumen] + 2 Oxidized ferredoxin [cytosol] + 2 Photon [cytosol] → 2 Ferricytochrome c6 [thylakoid lumen] + 2 Reduced ferredoxin [cytosol]
   Genes: slr1834 and slr1835 and ssl0563 and slr0737 and ssr2831 and sll0819 and smr0004 and sml0008 and (sll0629 or ssr0390) and slr1655 and smr0005

4. ferredoxin---NADP+ reductase (FNOR), EC 1.18.1.2
   H+ + Nicotinamide adenine dinucleotide phosphate + 2 Reduced ferredoxin ⇌ Nicotinamide adenine dinucleotide phosphate - reduced + 2 Oxidized ferredoxin  (cytosol)
   Genes: (sll1382 or slr0150 or slr1828 or ssl0020) and sll0248 and slr1643

5. photosystem I (plastocyanin) (PSI)
   2 Plastocyanin(Cu+) [thylakoid lumen] + 2 Oxidized ferredoxin [cytosol] + 2 Photon [cytosol] → 2 Plastocyanin(Cu2+) [thylakoid lumen] + 2 Reduced ferredoxin [cytosol]
   Genes: slr1834 and slr1835 and ssl0563 and slr0737 and ssr2831 and sll0819 and smr0004 and sml0008 and (sll0629 or ssr0390) and slr1655 and smr0005

6. Cyclic Electron Flow (FQR), EC 1.18.1.2
   2 H+ [cytosol] + Plastoquinone [thylakoid lumen] + 2 Reduced ferredoxin [cytosol] → Plastoquinol [thylakoid lumen] + 2 Oxidized ferredoxin [cytosol]
   Genes: ssr2016

7. cytochrome oxidase bd (plastocianine-8_ 2 protons) (lumen) (CYTBDu)
   Plastoquinol + 0.5 O2 → Plastoquinone + H2O  (thylakoid lumen)
   Genes: slr1379 and slr1380

8. photosystem II (PSII)
   2 H+ [cytosol] + Plastoquinone [thylakoid lumen] + H2O [thylakoid lumen] + 2 Photon [cytosol] → 2 H+ [thylakoid lumen] + Plastoquinol [thylakoid lumen] + 0.5 O2 [thylakoid lumen]
   Genes: sll1867 and slr1181 and slr1311 and sll0849 and slr0927 and slr0906 and sll0851 and ssr3451 and smr0006 and ssl2598 and sml0001 and smr0008 and sml0005 and smr0007 and sml0003 and smr0009 and sll0427 and sll1418 and sll1194 and sll0258 and sll1398 and slr1739 and sml0002 and sml0007 and slr1645

9. cytochrome b6/f complex (CBFC2), EC 1.10.99.1
   2 H+ [cytosol] + 2 Ferricytochrome c6 [thylakoid lumen] + Plastoquinol [thylakoid lumen] → 4 H+ [thylakoid lumen] + 2 Ferrocytochrome c6 [thylakoid lumen] + Plastoquinone [thylakoid lumen]
   Genes: sll1317 and slr0342 and sll1182 and sll1316 and slr1185 and slr0343 and sll0199 and smr0010 and ssl3803 and smr0003 and sml0004 and sll1578 and sll1577 and sll1579 and sll1580 and ssl3093 and slr1878 and sll1051 and sll1471 and slr2051 and slr2067 and slr1986 and ssr3383 and sll0928 and slr0335 and slr1459

10. cytochrome c oxidase, synechocystis (2 protons) (CYO1b_syn), EC 1.9.3.1
   4 H+ [cytosol] + 2 Ferrocytochrome c6 [thylakoid lumen] + 0.5 O2 [thylakoid lumen] → 2 H+ [thylakoid lumen] + 2 Ferricytochrome c6 [thylakoid lumen] + H2O [thylakoid lumen]
   Genes: (slr1137 or slr2082) and (sll0813 or slr1136) and (slr1138 or slr2083)

11. cytochrome b6/f complex (CBFCu), EC 1.10.99.1
   2 H+ [cytosol] + Plastoquinol [thylakoid lumen] + 2 Plastocyanin(Cu2+) [thylakoid lumen] → 4 H+ [thylakoid lumen] + Plastoquinone [thylakoid lumen] + 2 Plastocyanin(Cu+) [thylakoid lumen]
   Genes: sll1317 and slr0342 and sll1182 and sll1316 and slr1185 and slr0343 and sll0199 and smr0010 and ssl3803 and smr0003 and sml0004 and sll1578 and sll1577 and sll1579 and sll1580 and ssl3093 and slr1878 and sll1051 and sll1471 and slr2051 and slr2067 and slr1986 and ssr3383 and sll0928 and slr0335 and slr1459

12. cytochrome c oxidase, synechocystis (2 protons) (CYO1b2_syn), EC 1.9.3.1
   4 H+ [cytosol] + 2 Plastocyanin(Cu+) [thylakoid lumen] + 0.5 O2 [thylakoid lumen] → 2 H+ [thylakoid lumen] + 2 Plastocyanin(Cu2+) [thylakoid lumen] + H2O [thylakoid lumen]
   Genes: (slr1137 or slr2082) and (sll0813 or slr1136) and (slr1138 or slr2083)

Genes: slr1834, slr1835, ssl0563, slr0737, ssr2831, sll0819, smr0004, sml0008, sll0629, ssr0390, slr1655, smr0005, sll1521, sll0550, sll1382, slr0150, slr1828, ssl0020, sll0248, slr1643, slr1379, slr1380, slr1137, slr2082, sll0813, slr1136, slr1138, slr2083, slr1347, slr0051, ssr2016, sll1317, slr0342, sll1182, sll1316, slr1185, slr0343, sll0199, smr0010, ssl3803, smr0003, sml0004, sll1578, sll1577, sll1579, sll1580, ssl3093, slr1878, sll1051, sll1471, slr2051, slr2067, slr1986, ssr3383, sll0928, slr0335, slr1459, sll1867, slr1181, slr1311, sll0849, slr0927, slr0906, sll0851, ssr3451, smr0006, ssl2598, sml0001, smr0008, sml0005, smr0007, sml0003, smr0009, sll0427, sll1418, sll1194, sll0258, sll1398, slr1739, sml0002, sml0007, slr1645